One subsystem of SRR9275564.asm1 (Gibbons-Lab/2021_microbiome_course_data), a genome-scale metabolic model of an organism or community that the file does not name: 154 reactions and 80 genes.
The model file names no subsystems; reactions are grouped by the subsystem or pathway that their identifiers have in BiGG, VMH, KEGG or MetaCyc, so a group may be only a fragment of its pathway.

1. 2 Phosphoglycolate transport inout via proton symport
   2-Phosphoglycolate [extracellular space] + H+ [extracellular space] <-> 2-Phosphoglycolate [cytosol] + H+ [cytosol]

2. 3  AMP transport inout via proton symport
   3 AMP [extracellular space] + H+ [extracellular space] -> 3 AMP [cytosol] + H+ [cytosol]

3. 3  CMP transport in via proton symport
   3 CMP [extracellular space] + H+ [extracellular space] -> 3 CMP [cytosol] + H+ [cytosol]

4. 3 methylbutanoic acid transport H symport
   3 methylbutanoic acid [cytosol] + H+ [cytosol] <-> 3 methylbutanoic acid [extracellular space] + H+ [extracellular space]

5. 3  UMP transport in via proton symport
   3 UMP [extracellular space] + H+ [extracellular space] -> 3 UMP [cytosol] + H+ [cytosol]

6. MNXR68734
   4-Hydroxy-benzyl alcohol [extracellular space] <-> 4-Hydroxy-benzyl alcohol [cytosol]

7. Trans-4-Hydroxy-L-proline transport (transport mechanism unknown - evidence from biolog data)
   Trans 4 Hydroxy L proline [extracellular space] <-> Trans 4 Hydroxy L proline [cytosol]

8. Dipeptide transport via ABC system ala-gln
   Ala-Gln [extracellular space] + ATP [cytosol] + H2O [cytosol] -> ADP [cytosol] + Ala-Gln [cytosol] + H+ [cytosol] + Phosphate [cytosol]
   Genes: k141_115_134

9. Dipeptide transport via ABC system ala-gly
   L-alanylglycine [extracellular space] + ATP [cytosol] + H2O [cytosol] -> ADP [cytosol] + L-alanylglycine [cytosol] + H+ [cytosol] + Phosphate [cytosol]
   Genes: k141_115_134

10. Dipeptide transport via ABC system ala-his
   Ala-His [extracellular space] + ATP [cytosol] + H2O [cytosol] -> ADP [cytosol] + Ala-His [cytosol] + H+ [cytosol] + Phosphate [cytosol]
   Genes: k141_115_134

11. Dipeptide transport via ABC system ala-leu
   Ala-Leu [extracellular space] + ATP [cytosol] + H2O [cytosol] -> ADP [cytosol] + Ala-Leu [cytosol] + H+ [cytosol] + Phosphate [cytosol]
   Genes: k141_115_134

12. Dipeptide transport via ABC system ala-thr
   Ala-L-Thr-L [extracellular space] + ATP [cytosol] + H2O [cytosol] -> ADP [cytosol] + Ala-L-Thr-L [cytosol] + H+ [cytosol] + Phosphate [cytosol]
   Genes: k141_115_134

13. L-alanine transport via ABC system
   L-Alanine [extracellular space] + ATP [cytosol] + H2O [cytosol] -> ADP [cytosol] + L-Alanine [cytosol] + H+ [cytosol] + Phosphate [cytosol]
   Genes: k141_120_76 or k141_197_110 or k141_205_33 or k141_301_191

14. L-arabinose transport via proton symport
   L-Arabinose [extracellular space] + H+ [extracellular space] -> L-Arabinose [cytosol] + H+ [cytosol]
   Genes: k141_245_36 or k141_282_23

15. L asparagine reversible transport via proton symport
   L-Asparagine [extracellular space] + H+ [extracellular space] -> L-Asparagine [cytosol] + H+ [cytosol]
   Genes: k141_41_48

16. Arsenate transporter
   Arsenate [cytosol] -> Arsenate [extracellular space]

17. L-aspartate transport via ABC system, EC 3.6.3.21
   L-Aspartate [extracellular space] + ATP [cytosol] + H2O [cytosol] -> ADP [cytosol] + L-Aspartate [cytosol] + H+ [cytosol] + Phosphate [cytosol]
   Genes: k141_103_3 or k141_120_76 or k141_197_110 or k141_205_35 or k141_301_191

18. L aspartate reversible transport via proton symport
   L-Aspartate [extracellular space] + H+ [extracellular space] -> L-Aspartate [cytosol] + H+ [cytosol]
   Genes: k141_41_48

19. Biotin ABC transporter
   ATP [cytosol] + Biotin [extracellular space] + H2O [cytosol] -> ADP [cytosol] + Biotin [cytosol] + H+ [cytosol] + Phosphate [cytosol]
   Genes: k141_282_126 and k141_41_52

20. Calcium efflux  via ABC system, EC 3.6.3.8
   ATP [cytosol] + Calcium [cytosol] + H2O [cytosol] -> ADP [cytosol] + Calcium [extracellular space] + H+ [cytosol] + Phosphate [cytosol]
   Genes: k141_180_12

21. Cadmium transport out via ABC system, EC 3.6.3.3, 3.6.3.46
   ATP [cytosol] + Cadmium [cytosol] + H2O [cytosol] -> ADP [cytosol] + Cadmium [extracellular space] + H+ [cytosol] + Phosphate [cytosol]
   Genes: k141_218_25 or k141_56_92

22. Choline transport via ABC system
   ATP [cytosol] + Choline [extracellular space] + H2O [cytosol] -> ADP [cytosol] + Choline [cytosol] + H+ [cytosol] + Phosphate [cytosol]
   Genes: k141_302_4 or (k141_225_38 and k141_301_109)

23. Choline sulfate transport in via ABC system
   ATP [cytosol] + Choline sulfate [extracellular space] + H2O [cytosol] -> ADP [cytosol] + Choline sulfate [cytosol] + H+ [cytosol] + Phosphate [cytosol]
   Genes: k141_302_4

24. L-carnitine transport via ABC system
   ATP [cytosol] + L-Carnitine [extracellular space] + H2O [cytosol] -> ADP [cytosol] + L-Carnitine [cytosol] + H+ [cytosol] + Phosphate [cytosol]
   Genes: k141_302_4

25. Chromate transport out via proton antiport
   Chromate [cytosol] + H+ [extracellular space] -> Chromate [extracellular space] + H+ [cytosol]
   Genes: k141_298_22

26. L-cysteine transport via ABC system, EC 3.6.3.21
   ATP [cytosol] + L-Cysteine [extracellular space] + H2O [cytosol] -> ADP [cytosol] + L-Cysteine [cytosol] + H+ [cytosol] + Phosphate [cytosol]
   Genes: k141_103_3 or k141_120_76 or k141_197_110 or k141_301_191

27. Major Facilitator(MFS) TCDB:2.A.1.14.6
   Chloride [extracellular space] <-> Chloride [cytosol]
   Genes: k141_350_86

28. D-alanine transport via proton symport
   D-Alanine [extracellular space] + H+ [extracellular space] -> D-Alanine [cytosol] + H+ [cytosol]
   Genes: k141_122_83

29. Dodecanoate transport via proton symport
   Dodecanoate (n-C12:0) [periplasm] + H+ [periplasm] -> Dodecanoate (n-C12:0) [cytosol] + H+ [cytosol]

30. Dipeptide transport via ABC system  ala asp
   Ala L asp L [extracellular space] + ATP [cytosol] + H2O [cytosol] -> ADP [cytosol] + Ala L asp L [cytosol] + H+ [cytosol] + Phosphate [cytosol]
   Genes: k141_115_134

31. Dipeptide transport via ABC system  gly glu
   ATP [cytosol] + Gly glu L [extracellular space] + H2O [cytosol] -> ADP [cytosol] + Gly glu L [cytosol] + H+ [cytosol] + Phosphate [cytosol]
   Genes: k141_115_134

32. Dipeptide transport via ABC system  met ala
   ATP [cytosol] + H2O [cytosol] + Met L ala L C8H16N2O3S [extracellular space] -> ADP [cytosol] + H+ [cytosol] + Met L ala L C8H16N2O3S [cytosol] + Phosphate [cytosol]
   Genes: k141_115_134

33. Dipeptide transport via ABC system  gly asp
   ATP [cytosol] + Gly asp L [extracellular space] + H2O [cytosol] -> ADP [cytosol] + Gly asp L [cytosol] + H+ [cytosol] + Phosphate [cytosol]
   Genes: k141_115_134

34. Dipeptide transport via ABC system  gly pro L
   ATP [cytosol] + Gly pro L C7H12N2O3 [extracellular space] + H2O [cytosol] -> ADP [cytosol] + Gly pro L C7H12N2O3 [cytosol] + H+ [cytosol] + Phosphate [cytosol]
   Genes: k141_115_134

35. Dipeptide transport via ABC system  cgly
   ATP [cytosol] + Cys Gly [extracellular space] + H2O [cytosol] -> ADP [cytosol] + Cys Gly [cytosol] + H+ [cytosol] + Phosphate [cytosol]
   Genes: k141_115_134

36. Dipeptide transport via ABC system  ala glu
   Ala L glu L [extracellular space] + ATP [cytosol] + H2O [cytosol] -> ADP [cytosol] + Ala L glu L [cytosol] + H+ [cytosol] + Phosphate [cytosol]
   Genes: k141_115_134

37. Dipeptide transport via ABC system  gly asn
   ATP [cytosol] + Gly asn L [extracellular space] + H2O [cytosol] -> ADP [cytosol] + Gly asn L [cytosol] + H+ [cytosol] + Phosphate [cytosol]
   Genes: k141_115_134

38. 5-Deoxy-D-ribose transport by diffusion
   5'-deoxyribose [cytosol] -> 5'-deoxyribose [extracellular space]

39. D-serine transport via proton symport
   H+ [extracellular space] + D-Serine [extracellular space] -> H+ [cytosol] + D-Serine [cytosol]
   Genes: k141_122_83

40. 1-deoxy-d-xyluose transport
   1-deoxy-D-xylulose [extracellular space] <-> 1-deoxy-D-xylulose [periplasm]

41. Iron (II) transport via ABC system
   ATP [cytosol] + Fe2+ [extracellular space] + H2O [cytosol] -> ADP [cytosol] + Fe2+ [cytosol] + H+ [cytosol] + Phosphate [cytosol]
   Genes: k141_225_96 or k141_336_16 or k141_41_52 or (k141_336_16 and k141_42_37)

42. Iron (III) transport via ABC system, EC 3.6.3.30
   ATP [cytosol] + Iron (Fe3+) [extracellular space] + H2O [cytosol] -> ADP [cytosol] + Iron (Fe3+) [cytosol] + H+ [cytosol] + Phosphate [cytosol]
   Genes: k141_282_123 or k141_301_191 or k141_302_43 or k141_329_54 or k141_336_16 or k141_42_36 or k141_42_37 or (k141_301_191 and k141_302_43) or (k141_301_191 and k141_42_37) or (k141_302_43 and k141_336_16) or (k141_302_43 and k141_42_36) or (k141_336_16 and k141_42_37) or (k141_42_36 and k141_42_37)

43. Iron  III  dicitrate transport via ABC system
   ATP [cytosol] + 2 Citrate [extracellular space] + Iron (Fe3+) [extracellular space] + H2O [cytosol] -> ADP [cytosol] + 2 Citrate [cytosol] + Iron (Fe3+) [cytosol] + H+ [cytosol] + Phosphate [cytosol]
   Genes: k141_282_148 or k141_282_41 or k141_42_36 or (k141_282_148 and k141_42_37) or (k141_362_72 and k141_42_37) or (k141_42_36 and k141_42_37)

44. D-fructose transport in via proton symport (periplasm)
   D-Fructose [periplasm] + H+ [periplasm] -> D-Fructose [cytosol] + H+ [cytosol]
   Genes: k141_201_39

45. Galactarate transport in via proton symport
   D Galactarate [extracellular space] + H+ [extracellular space] -> D Galactarate [cytosol] + H+ [cytosol]

46. D-Galactarate transport (transport mechanism unknown - evidence from biolog data)
   D-Galactarate [extracellular space] <-> D-Galactarate [cytosol]

47. Galactitol transport via PEP:Pyr PTS
   Galactitol [extracellular space] + Phosphoenolpyruvate [cytosol] -> Galactitol 1-phosphate [cytosol] + Pyruvate [cytosol]
   Genes: k141_115_35

48. D-galacturonate transport via proton symport, reversible
   D-Galacturonate [extracellular space] + H+ [extracellular space] -> D-Galacturonate [cytosol] + H+ [cytosol]
   Genes: k141_115_33

49. D galactose transport in via proton symport
   D-Galactose [extracellular space] + H+ [extracellular space] -> D-Galactose [cytosol] + H+ [cytosol]
   Genes: k141_245_36 or k141_279_10 or k141_282_23

50. Glucomannan transport via ABC system
   ATP [cytosol] + Glucomannan (n=4 repeat units, glc beta-1,4 man) [extracellular space] + H2O [cytosol] -> ADP [cytosol] + Glucomannan (n=4 repeat units, glc beta-1,4 man) [cytosol] + H+ [cytosol] + Phosphate [cytosol]

51. Glucomannan transport via ABC system
   ATP [cytosol] + Glucomannan (n=6 repeat units, glc beta-1,4 man) [extracellular space] + H2O [cytosol] -> ADP [cytosol] + Glucomannan (n=6 repeat units, glc beta-1,4 man) [cytosol] + H+ [cytosol] + Phosphate [cytosol]

52. D-glucuronate transport via proton symport, reversible
   D-Glucuronate [extracellular space] + H+ [extracellular space] -> D-Glucuronate [cytosol] + H+ [cytosol]
   Genes: k141_115_33

53. L-glutamine transport via ABC system, EC 3.6.3.21
   ATP [cytosol] + L-Glutamine [extracellular space] + H2O [cytosol] -> ADP [cytosol] + L-Glutamine [cytosol] + H+ [cytosol] + Phosphate [cytosol]
   Genes: k141_103_3 or k141_120_76 or k141_197_110 or k141_205_35 or k141_301_131 or k141_301_191

54. Glucan transport via ATP transporter
   ATP [cytosol] + Beta-1,3/1,4-glucan (Barley, n=6, Glc beta1->3,4 Glc) [extracellular space] + H2O [cytosol] -> ADP [cytosol] + Beta-1,3/1,4-glucan (Barley, n=6, Glc beta1->3,4 Glc) [cytosol] + H+ [cytosol] + Phosphate [cytosol]
   Genes: k141_282_148

55. Glucan transport via ATP transporter
   ATP [cytosol] + Beta-1,3/1,4-glucan (Barley, n=4, Glc beta1->3,4 Glc) [extracellular space] + H2O [cytosol] -> ADP [cytosol] + Beta-1,3/1,4-glucan (Barley, n=4, Glc beta1->3,4 Glc) [cytosol] + H+ [cytosol] + Phosphate [cytosol]
   Genes: k141_282_148

56. L-glutamate transport via ABC system, EC 3.6.3.21
   ATP [cytosol] + L-Glutamate [extracellular space] + H2O [cytosol] -> ADP [cytosol] + L-Glutamate [cytosol] + H+ [cytosol] + Phosphate [cytosol]
   Genes: k141_103_3 or k141_120_76 or k141_197_110 or k141_205_35 or k141_301_131 or k141_301_191

57. Glycine betaine transport via ABC system
   ATP [cytosol] + Glycine betaine [extracellular space] + H2O [cytosol] -> ADP [cytosol] + Glycine betaine [cytosol] + H+ [cytosol] + Phosphate [cytosol]
   Genes: k141_205_35 or k141_301_191 or k141_302_4 or (k141_225_38 and k141_301_109)

58. Gly-Cys ABC transporters
   ATP [cytosol] + Gly-Cys [extracellular space] + H2O [cytosol] -> ADP [cytosol] + Gly-Cys [cytosol] + Phosphate [cytosol]
   Genes: k141_115_134

59. Dipeptide transport via ABC system gly-gln
   ATP [cytosol] + Gly-Gln [extracellular space] + H2O [cytosol] -> ADP [cytosol] + Gly-Gln [cytosol] + H+ [cytosol] + Phosphate [cytosol]
   Genes: k141_115_134

60. Tripeptide transport
   ATP [cytosol] + Glycine-glycine-glutamine tripeptide [extracellular space] + H2O [cytosol] -> ADP [cytosol] + Glycine-glycine-glutamine tripeptide [cytosol] + H+ [cytosol] + Phosphate [cytosol]
   Genes: k141_115_134

61. Gly-Leu ABC transporters
   ATP [cytosol] + Gly-Leu [extracellular space] + H2O [cytosol] -> ADP [cytosol] + Gly-Leu [cytosol] + Phosphate [cytosol]
   Genes: k141_115_134

62. Dipeptide transport via ABC system gly-met
   ATP [cytosol] + Gly-Met [extracellular space] + H2O [cytosol] -> ADP [cytosol] + Gly-Met [cytosol] + H+ [cytosol] + Phosphate [cytosol]
   Genes: k141_115_134

63. Gly-Phe ABC transporters
   ATP [cytosol] + Gly-Phe [extracellular space] + H2O [cytosol] -> ADP [cytosol] + Gly-Phe [cytosol] + Phosphate [cytosol]
   Genes: k141_115_134

64. Gly-Try ABC transporters
   ATP [cytosol] + Gly-Tyr [extracellular space] + H2O [cytosol] -> ADP [cytosol] + Gly-Tyr [cytosol] + Phosphate [cytosol]
   Genes: k141_115_134

65. Glycine transport via ABC system
   ATP [cytosol] + Glycine [periplasm] + H2O [cytosol] -> ADP [cytosol] + Glycine [cytosol] + H+ [cytosol] + Phosphate [cytosol]
   Genes: k141_103_3 or k141_205_33

66. Glutathione transport
   ATP [cytosol] + Reduced glutathione [extracellular space] + H2O [cytosol] -> ADP [cytosol] + Reduced glutathione [cytosol] + H+ [cytosol] + Phosphate [cytosol]
   Genes: k141_103_3

67. H2s transport (diffusion)
   Hydrogen sulfide [cytosol] <-> Hydrogen sulfide [extracellular space]
   Genes: none (spontaneous)

68. Bicarbonate transport via ABC
   ATP [cytosol] + H2O [cytosol] + Bicarbonate [extracellular space] -> ADP [cytosol] + H+ [cytosol] + Bicarbonate [cytosol] + Phosphate [cytosol]
   Genes: k141_122_113

69. Heme transport via ABC system, EC 3.6.3.41
   ATP [cytosol] + H2O [cytosol] + Protoheme [extracellular space] -> ADP [cytosol] + H+ [cytosol] + Protoheme [cytosol] + Phosphate [cytosol]
   Genes: k141_42_37

70. L-histidine transport via ABC system, EC 3.6.3.21
   ATP [cytosol] + H2O [cytosol] + L-Histidine [extracellular space] -> ADP [cytosol] + H+ [cytosol] + L-Histidine [cytosol] + Phosphate [cytosol]
   Genes: k141_120_76 or k141_197_110 or k141_205_35 or k141_301_191

71. Hydroxymethl pyrimidine phosphate ABC transport
   4-Amino-5-hydroxymethyl-2-methylpyrimidine [extracellular space] + ATP [cytosol] + H2O [cytosol] -> 4-Amino-5-hydroxymethyl-2-methylpyrimidine [cytosol] + ADP [cytosol] + H+ [cytosol] + Phosphate [cytosol]
   Genes: k141_122_165 or k141_203_79

72. Na+/succinate symporter
   Sodium [extracellular space] + Succinate [extracellular space] -> Sodium [cytosol] + Succinate [cytosol]
   Genes: k141_225_195

73. L-isoleucine transport via ABC system
   ATP [cytosol] + H2O [cytosol] + L-Isoleucine [extracellular space] -> ADP [cytosol] + H+ [cytosol] + L-Isoleucine [cytosol] + Phosphate [cytosol]
   Genes: k141_120_76 or k141_197_110 or k141_205_33 or k141_301_191

74. Inositol transport in via ABC transport
   ATP [cytosol] + H2O [cytosol] + Myo-Inositol [extracellular space] -> ADP [cytosol] + H+ [cytosol] + Myo-Inositol [cytosol] + Phosphate [cytosol]
   Genes: k141_302_4

75. Inositol transport in via proton symport
   H+ [extracellular space] + Myo-Inositol [extracellular space] -> H+ [cytosol] + Myo-Inositol [cytosol]
   Genes: k141_115_148

76. Lactose transport via ABC system (import)
   ATP [cytosol] + H2O [cytosol] + Lactose [extracellular space] -> ADP [cytosol] + H+ [cytosol] + Lactose [cytosol] + Phosphate [cytosol]
   Genes: k141_282_148

77. Cysteate transport via ABC system
   L-Cysteate [extracellular space] + ATP [cytosol] + H2O [cytosol] -> L-Cysteate [cytosol] + ADP [cytosol] + H+ [cytosol] + Phosphate [cytosol]
   Genes: k141_282_126

78. L-leucine transport via ABC system
   ATP [cytosol] + H2O [cytosol] + L-Leucine [extracellular space] -> ADP [cytosol] + H+ [cytosol] + L-Leucine [cytosol] + Phosphate [cytosol]
   Genes: k141_120_76 or k141_197_110 or k141_205_33 or k141_301_191

79. L leucine reversible transport via proton symport
   H+ [extracellular space] + L-Leucine [extracellular space] -> H+ [cytosol] + L-Leucine [cytosol]
   Genes: k141_56_101

80. Laminoribiose transport via ABC-transporter
   ATP [cytosol] + H2O [cytosol] + Laminaribiose [extracellular space] -> ADP [cytosol] + H+ [cytosol] + Laminaribiose [cytosol] + Phosphate [cytosol]

81. Tripeptide transport
   ATP [cytosol] + H2O [cytosol] + Lysine-glutamine-glycine tripeptide [extracellular space] -> ADP [cytosol] + H+ [cytosol] + Lysine-glutamine-glycine tripeptide [cytosol] + Phosphate [cytosol]
   Genes: k141_115_134

82. Maltose transport via ABC system, EC 3.6.3.19
   ATP [cytosol] + H2O [cytosol] + Maltose [extracellular space] -> ADP [cytosol] + H+ [cytosol] + Maltose [cytosol] + Phosphate [cytosol]
   Genes: k141_282_122

83. D-Malate transport (transport mechanism unknown - evidence from biolog data)
   D-Malate [extracellular space] <-> D-Malate [cytosol]

84. Malate HNa lactate antiporter
   2 H+ [extracellular space] + L-Lactate [cytosol] + L-Malate [extracellular space] + Sodium [cytosol] -> 2 H+ [cytosol] + L-Lactate [extracellular space] + L-Malate [cytosol] + Sodium [extracellular space]
   Genes: k141_122_39

85. L malate reversible transport via proton symport
   H+ [extracellular space] + L-Malate [extracellular space] -> H+ [cytosol] + L-Malate [cytosol]
   Genes: k141_41_48

86. Namalate symporter
   L-Malate [extracellular space] + Sodium [extracellular space] -> L-Malate [cytosol] + Sodium [cytosol]
   Genes: k141_225_195

87. Mannotetraose transport via ABC transporter
   ATP [cytosol] + H2O [cytosol] + Mannotetraose [extracellular space] -> ADP [cytosol] + H+ [cytosol] + Mannotetraose [cytosol] + Phosphate [cytosol]

88. L-Methionine S-oxide transport via ABC system
   ATP [cytosol] + H2O [cytosol] + L-Methionine Sulfoxide [extracellular space] -> ADP [cytosol] + H+ [cytosol] + L-Methionine Sulfoxide [cytosol] + Phosphate [cytosol]
   Genes: k141_282_121

89. L-Methionine R-oxide transport via ABC system
   ATP [cytosol] + H2O [cytosol] + L-methionine-R-sulfoxide [extracellular space] -> ADP [cytosol] + H+ [cytosol] + L-methionine-R-sulfoxide [cytosol] + Phosphate [cytosol]
   Genes: k141_282_121

90. L methionine R oxide transport via ABC system
   ATP [cytosol] + H2O [cytosol] + L methionine R oxide [extracellular space] -> ADP [cytosol] + H+ [cytosol] + L methionine R oxide [cytosol] + Phosphate [cytosol]
   Genes: k141_103_3 or (k141_236_29 and k141_282_122)

91. L methionine S oxide transport via ABC system
   ATP [cytosol] + H2O [cytosol] + L Methionine S oxide [extracellular space] -> ADP [cytosol] + H+ [cytosol] + L Methionine S oxide [cytosol] + Phosphate [cytosol]
   Genes: k141_103_3 or (k141_236_29 and k141_282_122)

92. L-methionine transport via ABC system
   ATP [cytosol] + H2O [cytosol] + L-Methionine [extracellular space] -> ADP [cytosol] + H+ [cytosol] + L-Methionine [cytosol] + Phosphate [cytosol]
   Genes: k141_103_3 or k141_120_76 or k141_197_110 or k141_225_38 or k141_282_111 or k141_301_191 or (k141_236_29 and k141_282_122) or (k141_282_111 and k141_282_121)

93. Na+/fumarate symporter
   Fumarate [extracellular space] + Sodium [extracellular space] -> Fumarate [cytosol] + Sodium [cytosol]
   Genes: k141_225_195

94. Methanesulfonate transport via ABC system
   ATP [cytosol] + H2O [cytosol] + Methanesulfonate [extracellular space] -> ADP [cytosol] + H+ [cytosol] + Methanesulfonate [cytosol] + Phosphate [cytosol]
   Genes: k141_282_126

95. NADH: quinone oxidoreductas, NQR-type
   4 H+ [cytosol] + Sodium [cytosol] + Nicotinamide adenine dinucleotide - reduced [cytosol] + Ubiquinone-8 [cytosol] -> 3 H+ [periplasm] + Sodium [periplasm] + Nicotinamide adenine dinucleotide [cytosol] + Ubiquinol-8 [cytosol]
   Genes: k141_169_20 and k141_169_21 and k141_169_22 and k141_169_24

96. Potassium/sodium symport system (periplasm)
   Potassium [periplasm] + Sodium [periplasm] -> Potassium [cytosol] + Sodium [cytosol]
   Genes: k141_302_33

97. NAKtr
   Potassium [cytosol] + Sodium [extracellular space] -> Potassium [extracellular space] + Sodium [cytosol]
   Genes: k141_116_7

98. Potassium ABC transporter, EC 3.6.3.10, 3.6.3.12
   ATP [cytosol] + H2O [cytosol] + Potassium [extracellular space] -> ADP [cytosol] + H+ [cytosol] + Potassium [cytosol] + Phosphate [cytosol]
   Genes: k141_203_3 or k141_30_24 or k141_30_25 or (k141_30_24 and k141_30_25) or (k141_30_23 and k141_30_24 and k141_30_25)

99. Sodium proton antiporter (H:NA is 2)
   2 H+ [extracellular space] + Sodium [cytosol] -> 2 H+ [cytosol] + Sodium [extracellular space]
   Genes: k141_115_15 or k141_120_78 or (k141_120_78 and k141_122_39)

100. Ammonia ireversible transport (periplasm)
   H+ [periplasm] + Ammonium [periplasm] -> H+ [cytosol] + Ammonium [cytosol]
   Genes: k141_301_67

101. Nickel transport via ABC system, EC 3.6.3.24
   ATP [cytosol] + H2O [cytosol] + Nickel [extracellular space] -> ADP [cytosol] + H+ [cytosol] + Nickel [cytosol] + Phosphate [cytosol]
   Genes: k141_103_3

102. Octadecenoate transport via proton symport
   H+ [periplasm] + Octadecenoate (n-C18:1) [periplasm] -> H+ [cytosol] + Octadecenoate (n-C18:1) [cytosol]

103. PIMEtr
   Pimelate [extracellular space] -> Pimelate [cytosol]

104. Phosphate transport via ABC system, EC 3.6.3.27
   ATP [cytosol] + H2O [cytosol] + Phosphate [extracellular space] -> ADP [cytosol] + H+ [cytosol] + 2 Phosphate [cytosol]
   Genes: k141_236_100 or k141_236_98 or k141_236_99 or k141_282_90 or (k141_236_100 and k141_236_98) or (k141_236_98 and k141_236_99) or (k141_236_100 and k141_236_101 and k141_236_98) or (k141_236_100 and k141_236_98 and k141_236_99) or (k141_236_101 and k141_236_98 and k141_236_99) or (k141_236_100 and k141_236_101 and k141_236_98 and k141_236_99)

105. Phosphate transport in/out via three Na+ symporter
   3 Sodium [extracellular space] + Phosphate [extracellular space] -> 3 Sodium [cytosol] + Phosphate [cytosol]
   Genes: k141_180_15

106. Inorganic diphosphatase (sodium translocation)
   H2O [cytosol] + Sodium [cytosol] + Diphosphate [cytosol] -> H+ [cytosol] + Sodium [extracellular space] + 2 Phosphate [cytosol]
   Genes: k141_199_36

107. Propanoyl phosphate transport (transport mechanism unknown - evidence from biolog data)
   Propanoyl phosphate [extracellular space] <-> Propanoyl phosphate [cytosol]

108. Diphosphate transport in via ABC system
   ATP [cytosol] + H2O [cytosol] + Diphosphate [extracellular space] -> ADP [cytosol] + H+ [cytosol] + Phosphate [cytosol] + Diphosphate [cytosol]
   Genes: k141_236_100 and k141_236_101 and k141_236_98

109. Diphosphate transporter,
   H+ [extracellular space] + Diphosphate [extracellular space] -> H+ [cytosol] + Diphosphate [cytosol]
   Genes: k141_282_90

110. L-proline transport via ABC system
   ATP [cytosol] + H2O [cytosol] + L-Proline [extracellular space] -> ADP [cytosol] + H+ [cytosol] + Phosphate [cytosol] + L-Proline [cytosol]
   Genes: k141_120_76 or k141_197_110 or k141_205_35 or k141_301_191

111. Putrescine transport via ABC system, EC 3.6.3.31
   ATP [cytosol] + H2O [cytosol] + Putrescine [extracellular space] -> ADP [cytosol] + H+ [cytosol] + Phosphate [cytosol] + Putrescine [cytosol]
   Genes: k141_282_123 or (k141_282_122 and k141_282_123) or (k141_282_120 and k141_282_121 and k141_282_123) or (k141_282_121 and k141_282_122 and k141_282_123) or (k141_282_120 and k141_282_121 and k141_282_122 and k141_282_123)

112. Raffinose transport in via proton symport
   H+ [extracellular space] + Raffinose [extracellular space] -> H+ [cytosol] + Raffinose [cytosol]

113. Riboflavin transport in via proton symport
   H+ [extracellular space] + Riboflavin C17H20N4O6 [extracellular space] -> H+ [cytosol] + Riboflavin C17H20N4O6 [cytosol]
   Genes: k141_282_126 and k141_41_52

114. SALCt
   Salicylate [extracellular space] <-> Salicylate [cytosol]

115. Tripeptide transport
   ATP [cytosol] + H2O [cytosol] + Serine-glutamine-glycine tripeptide [extracellular space] -> ADP [cytosol] + H+ [cytosol] + Phosphate [cytosol] + Serine-glutamine-glycine tripeptide [cytosol]
   Genes: k141_115_134

116. L-serine transport via ABC system (periplasm)
   ATP [cytosol] + H2O [cytosol] + L-Serine [periplasm] -> ADP [cytosol] + H+ [cytosol] + Phosphate [cytosol] + L-Serine [cytosol]
   Genes: k141_205_33

117. Siderophore Mediated Iron Acquisition: Staphyloferrin A transport via ABC
   ATP [cytosol] + H2O [cytosol] + Iron bound extracellular staphyloferrin B [extracellular space] -> ADP [cytosol] + Fe2+ [cytosol] + H+ [cytosol] + Phosphate [cytosol] + Staphyloferrin B [cytosol]
   Genes: k141_336_16

118. STFRNBt
   Staphyloferrin B [cytosol] -> Staphyloferrin B [extracellular space]

119. Siderophore Mediated Iron Acquisition: Staphyloferrin B transport via ABC
   ATP [cytosol] + H2O [cytosol] + Iron bound extracellular staphyloferrin A [extracellular space] -> ADP [cytosol] + Fe2+ [cytosol] + H+ [cytosol] + Phosphate [cytosol] + Staphyloferrin A [cytosol]
   Genes: k141_336_16 and k141_42_37

120. Siderophore Mediated Iron Acquisition: Staphyloferrin A export
   ATP [cytosol] + H2O [cytosol] + Staphyloferrin A [cytosol] -> ADP [cytosol] + H+ [cytosol] + Phosphate [cytosol] + Staphyloferrin A [extracellular space]
   Genes: k141_336_16

121. Sulfate transport in via proton symport
   H+ [extracellular space] + Sulfate [extracellular space] -> H+ [cytosol] + Sulfate [cytosol]
   Genes: k141_262_45

122. Spermidine transport via ABC system, EC 3.6.3.31
   ATP [cytosol] + H2O [cytosol] + Spermidine [extracellular space] -> ADP [cytosol] + H+ [cytosol] + Phosphate [cytosol] + Spermidine [cytosol]
   Genes: k141_282_121 or k141_282_123 or (k141_282_122 and k141_282_123) or (k141_282_120 and k141_282_121 and k141_282_123) or (k141_282_121 and k141_282_122 and k141_282_123) or (k141_282_120 and k141_282_121 and k141_282_122 and k141_282_123)

123. Sulfate transport via ABC system, EC 3.6.3.25
   ATP [cytosol] + H2O [cytosol] + Sulfate [extracellular space] -> ADP [cytosol] + H+ [cytosol] + Phosphate [cytosol] + Sulfate [cytosol]
   Genes: k141_205_35 or k141_262_45

124. Sulfur diffusion
   Sulfur [extracellular space] <-> Sulfur [cytosol]
   Genes: none (spontaneous)

125. D-tartrate transport (transport mechanism unknown - evidence from biolog data)
   D-tartrate [extracellular space] <-> D-tartrate [cytosol]

126. Taurine transport via ABC system, EC 3.6.3.36
   ATP [cytosol] + H2O [cytosol] + Taurine [extracellular space] -> ADP [cytosol] + H+ [cytosol] + Phosphate [cytosol] + Taurine [cytosol]
   Genes: k141_282_126

127. Thiamine transport via ABC system
   ATP [cytosol] + H2O [cytosol] + Thiamin [extracellular space] -> ADP [cytosol] + H+ [cytosol] + Phosphate [cytosol] + Thiamin [cytosol]
   Genes: k141_122_165 or k141_203_79

128. L threonine reversible transport via proton symport
   H+ [extracellular space] + L-Threonine [extracellular space] -> H+ [cytosol] + L-Threonine [cytosol]
   Genes: k141_301_16

129. L-valine transport via ABC system
   ATP [cytosol] + H2O [cytosol] + L-Valine [extracellular space] -> ADP [cytosol] + H+ [cytosol] + Phosphate [cytosol] + L-Valine [cytosol]
   Genes: k141_120_76 or k141_197_110 or k141_205_33 or k141_301_191

130. L valine reversible transport via proton symport
   H+ [extracellular space] + L-Valine [extracellular space] -> H+ [cytosol] + L-Valine [cytosol]
   Genes: k141_56_101

131. Xylotriose ABC transport
   ATP [cytosol] + H2O [cytosol] + Xylotriose [extracellular space] -> ADP [cytosol] + H+ [cytosol] + Phosphate [cytosol] + Xylotriose [cytosol]
   Genes: k141_203_79 and k141_282_148

132. Oligo-xylan ABC transport
   ATP [cytosol] + H2O [cytosol] + Xylan (4 backbone units, 1 glcur side chain) [extracellular space] -> ADP [cytosol] + H+ [cytosol] + Phosphate [cytosol] + Xylan (4 backbone units, 1 glcur side chain) [cytosol]
   Genes: k141_203_79 and k141_282_148

133. Xylobiose ABC transport
   ATP [cytosol] + H2O [cytosol] + Xylobiose [extracellular space] -> ADP [cytosol] + H+ [cytosol] + Phosphate [cytosol] + Xylobiose [cytosol]
   Genes: k141_203_79 and k141_282_148

134. D-xylose transport via ABC system
   ATP [cytosol] + H2O [cytosol] + D-Xylose [extracellular space] -> ADP [cytosol] + H+ [cytosol] + Phosphate [cytosol] + D-Xylose [cytosol]
   Genes: k141_301_109 or (k141_203_79 and k141_282_148)

135. D-xylose transport in via proton symport
   H+ [extracellular space] + D-Xylose [extracellular space] -> H+ [cytosol] + D-Xylose [cytosol]
   Genes: k141_115_148 or k141_282_23

136. Zinc transport via ABC system, EC 3.6.3.5
   ATP [cytosol] + H2O [cytosol] + Zinc [extracellular space] -> ADP [cytosol] + H+ [cytosol] + Phosphate [cytosol] + Zinc [cytosol]
   Genes: k141_218_25 or k141_362_71 or k141_362_72 or (k141_362_72 and k141_56_68)

137. Facilitated diffusion
   Folate [extracellular space] -> Folate [cytosol]
   Genes: k141_282_126 and k141_41_52

138. Acetoin transport via ABC system
   R Acetoin [extracellular space] + ATP [cytosol] + H2O [cytosol] -> R Acetoin [cytosol] + ADP [cytosol] + H+ [cytosol] + Phosphate [cytosol]
   Genes: k141_236_29 or (k141_301_131 and k141_41_52)

139. Acetoin efflux  via ABC system
   R Acetoin [cytosol] + ATP [cytosol] + H2O [cytosol] -> R Acetoin [extracellular space] + ADP [cytosol] + H+ [cytosol] + Phosphate [cytosol]
   Genes: k141_301_131 and k141_41_52

140. Cobalt (Co+2) transport via diffusion (extracellular to cytoplasm)
   Co2+ [cytosol] <-> Co2+ [extracellular space]
   Genes: k141_120_194 or k141_362_60

141. Cobalt transport via ABC system
   ATP [cytosol] + Co2+ [extracellular space] + H2O [cytosol] -> ADP [cytosol] + Co2+ [cytosol] + H+ [cytosol] + Phosphate [cytosol]
   Genes: k141_138_3 or k141_329_54

142. Copper transport via ABC system, EC 3.6.3.4
   ATP [cytosol] + Copper [extracellular space] + H2O [cytosol] -> ADP [cytosol] + Copper [cytosol] + H+ [cytosol] + Phosphate [cytosol]
   Genes: k141_56_92

143. Copper export via ATPase, EC 3.6.3.4
   ATP [cytosol] + Copper [cytosol] + H2O [cytosol] -> ADP [cytosol] + Copper [extracellular space] + H+ [cytosol] + Phosphate [cytosol]
   Genes: k141_56_92

144. D-methionine transport via ABC system
   ATP [cytosol] + H2O [cytosol] + D-Methionine [extracellular space] -> ADP [cytosol] + H+ [cytosol] + D-Methionine [cytosol] + Phosphate [cytosol]
   Genes: k141_103_3 or k141_120_76 or k141_225_38 or k141_282_111 or k141_282_121 or (k141_236_29 and k141_282_122)

145. Methionine antiporter
   H+ [extracellular space] + D-Methionine [cytosol] -> H+ [cytosol] + D-Methionine [extracellular space]
   Genes: k141_301_22

146. Magnesium transport via ABC system, EC 3.6.3.2
   ATP [cytosol] + H2O [cytosol] + Magnesium [extracellular space] -> ADP [cytosol] + H+ [cytosol] + Magnesium [cytosol] + Phosphate [cytosol]
   Genes: k141_120_194

147. Magnesium transport in/out via permease (no H+)
   Magnesium [cytosol] <-> Magnesium [extracellular space]
   Genes: k141_120_194 or k141_122_78 or k141_362_60 or k141_56_5

148. Manganese transport via ABC system, EC 3.6.3.35
   ATP [cytosol] + H2O [cytosol] + Manganese [extracellular space] -> ADP [cytosol] + H+ [cytosol] + Manganese [cytosol] + Phosphate [cytosol]
   Genes: k141_122_165 or k141_362_72 or (k141_362_72 and k141_56_68)

149. Mn2t
   2 H+ [extracellular space] + Manganese [cytosol] -> 2 H+ [cytosol] + Manganese [extracellular space]
   Genes: k141_169_46

150. Manganese transport in via proton symport
   H+ [extracellular space] + Manganese [extracellular space] -> H+ [cytosol] + Manganese [cytosol]
   Genes: k141_169_46

151. Molybdate transport via ABC system, EC 3.6.3.29
   ATP [cytosol] + H2O [cytosol] + Molybdate [extracellular space] -> ADP [cytosol] + H+ [cytosol] + Molybdate [cytosol] + Phosphate [cytosol]
   Genes: k141_282_122 or k141_329_54

152. T06232b, EC 3.6.3.29
   ATP [cytosol] + H2O [cytosol] + Molybdate [cytosol] -> ADP [cytosol] + H+ [cytosol] + Molybdate [extracellular space] + Phosphate [cytosol]
   Genes: k141_329_54

153. D-ribose transport via ABC system, EC 3.6.3.17
   ATP [cytosol] + H2O [cytosol] + D-Ribose [extracellular space] -> ADP [cytosol] + H+ [cytosol] + Phosphate [cytosol] + D-Ribose [cytosol]
   Genes: k141_199_41 or k141_301_109

154. D ribose transport out via ABC system
   ATP [cytosol] + H2O [cytosol] + D-Ribose [cytosol] -> ADP [cytosol] + H+ [cytosol] + Phosphate [cytosol] + D-Ribose [extracellular space]
   Genes: k141_199_41

Genes: k141_236_29, k141_301_131, k141_41_52, k141_115_134, k141_120_76, k141_197_110, k141_205_33, k141_301_191, k141_245_36, k141_282_23, k141_41_48, k141_103_3, k141_205_35, k141_282_126, k141_180_12, k141_218_25, k141_56_92, k141_302_4, k141_225_38, k141_301_109, k141_120_194, k141_362_60, k141_138_3, k141_329_54, k141_298_22, k141_350_86, k141_122_83, k141_225_96, k141_336_16, k141_42_37, k141_282_123, k141_302_43, k141_42_36, k141_282_148, k141_282_41, k141_362_72, k141_201_39, k141_115_35, k141_115_33, k141_279_10, k141_122_113, k141_122_165, k141_203_79, k141_225_195, k141_115_148, k141_203_3, k141_30_24, k141_30_25, k141_30_23, k141_56_101, k141_282_122, k141_122_39, k141_282_111, k141_282_121, k141_301_22, k141_122_78, k141_56_5, k141_56_68, k141_169_46, k141_169_20, k141_169_21, k141_169_22, k141_169_24, k141_302_33, k141_116_7, k141_115_15, k141_120_78, k141_301_67, k141_236_100, k141_236_98, k141_236_99, k141_282_90, k141_236_101, k141_180_15, k141_199_36, k141_282_120, k141_199_41, k141_262_45, k141_301_16, k141_362_71

Subsystem: Transport